L_lactis_NZ9000 (DriesClose/Validation-PaRMMoSaHN): GDP-mannose biosynthesis
Organism: an organism or community that the file does not name
6 reactions and 2 genes.

reaction | equation | compartment | EC | gene rule | PMID
D-glucose-6-phosphate aldose-ketose-isomerase | D-glucose-6-phosphate ⇌ D-fructose-6-phosphate | cytosol | 5.3.1.9 | KDHFCO_12730 | -
D-mannose-6-phosphate aldose-ketose-isomerase | D-mannose-6-phosphate ⇌ D-fructose-6-phosphate | cytosol | 5.3.1.8 | KDHFCO_09275 | -
beta-D-Glucose 6-phosphate ketol-isomerase | beta-D-Glucose 6-phosphate ⇌ D-fructose-6-phosphate | cytosol | 5.3.1.9 | KDHFCO_12730 | -
alpha-D-Glucose 6-phosphate ketol-isomerase | D-glucose-6-phosphate ⇌ beta-D-Glucose 6-phosphate | cytosol | 5.3.1.9 | KDHFCO_12730 | -
D-mannose-6-phosphate aldose-ketose-isomerase | D-mannose-6-phosphate ⇌ 6-O-phosphonato-beta-D-fructofuranose | cytosol | 5.3.1.8 | KDHFCO_09275 | -
alpha-D-Glucose 6-phosphate ketol-isomerase | 6-O-phosphonato-alpha-D-glucopyranose ⇌ 6-O-phosphonato-beta-D-fructofuranose | cytosol | 5.3.1.9 | KDHFCO_12730 | -